# Cardiolipin Biosynthesis CL(10:0/15:0/15:0/24:1(9Z)) (SMP0003964, PW004762)

Organism: Saccharomyces cerevisiae
Category: Metabolite Pathway / Metabolic

## Description
The biosynthesis of cardiolipin (CL) begins in the endoplasmic reticulum. Glycerone phosphate interacts with an NADPH resulting in the release of NADP and glycerol 3-phosphate. Glycerol 3-phosphate reacts with glycerol-3-phosphate O-acyltransferase resulting in the release of 1-acyl-sn-glycerol 3-phosphate (lysophosphatidic acid or LysoPA). The resulting compound reacts with an acyl-CoA via lysophosphatidate acyltransferase, resulting in the release of a phosphatidic acid (PA or 1,2-diacyl-sn-glycerol 3-phosphate). Phosphatidic acid is transported to the mitochondrial outer membrane. Once in, it gets transported into the mitochondrial inner membrane. The phosphatidic acid reacts with cytidine triphosphate through a phosphatidate cytidyltransferase resulting in the release of a CDP-diacylglycerol (CDP-DG). The resulting compound reacts with a glycerol 3-phosphate through a CDP-diacylglycerol-glycerol-3-phosphate 3-phosphatidyltransferase resulting in the release of cytidine monophosphate and phosphatidylglycerophosphate (PGP). PGP reacts with phosphatidylglycerophosphatase GEP4 resulting in the release of phosphatidylglycerol (PG). PG reacts with a CDP-DG through a cardiolipin synthase resulting in the release of CL and cytidine monophosphate. Cardiolipin remodelling begins with the removal of an acyl chain to form 1-monolysocardiolipin (1-MLCL) via the lipase Cld1p. This is followed by the enzyme Taz1p transferring an acyl chain from a phospholipid (e.g. phosphatidylcholine) to reform cardiolipin.

## Reactions
1. Hydrogen Ion + Glycerone phosphate + NADPH => NADP + Glycerol 3-phosphate
2. (2E)-Hexadecenoyl-CoA + Glycerol 3-phosphate => Coenzyme A + 1-palmitoylglycerol 3-phosphate; catalysed by Glycerol-3-phosphate O-acyltransferase (GPT2, SCT1)
3. Palmityl-CoA + 1-palmitoylglycerol 3-phosphate => Coenzyme A + PA(10:0/15:0); catalysed by oleoyl-CoA: lysophosphatidate acyltransferase (LOA1, ALE1, TGL4, SLC1, TGL5)
4. Transport: PA(10:0/15:0) [Endoplasmic Reticulum] => PA(10:0/15:0) [Mitochondrial Outer Membrane]; transporter: ERMES COMPLEX (MMM1, MDM12, MDM10, MDM34)
5. Transport: PA(10:0/15:0) [Mitochondrial Outer Membrane] => PA(10:0/15:0) [Inner Membrane]; transporter: Ups1/Mdm35p heterodimer (UPS1, MDM35)
6. PA(10:0/15:0) + Cytidine triphosphate + Hydrogen Ion => CDP-DG(10:0/15:0) + Pyrophosphate; catalysed by Phosphatidate cytidylyltransferase (CDS1, TAM41); EC 2.7.7.41
7. CDP-DG(10:0/15:0) + Glycerol 3-phosphate => Cytidine monophosphate + PGP(16:0/16:0) + Hydrogen Ion; catalysed by CDP-diacylglycerol--glycerol-3-phosphate 3-phosphatidyltransferase (PGS1); EC 2.7.8.5
8. Water + PGP(16:0/16:0) => PG(16:0/16:0) + Phosphate; catalysed by Phosphatidylglycerophosphatase GEP4, mitochondrial (GEP4); EC 3.1.3.27
9. PG(16:0/16:0) + CDP-DG(15:0/24:1(9Z)) => Cytidine monophosphate + CL(10:0/15:0/15:0/24:1(9Z)) + Hydrogen Ion; catalysed by Cardiolipin synthase (CMP-forming) (CRD1); EC 2.7.8.41
10. CL(10:0/15:0/15:0/24:1(9Z)) => CL(10:0/15:0/15:0/24:1(9Z)) (the change is not specified)
11. CL(10:0/15:0/15:0/24:1(9Z)) => 1-MLCL(0:0/10:0/15:0/15:0); catalysed by lipase Cldp1 (CENPK1137D_3078)
12. 1-MLCL(0:0/10:0/15:0/15:0) => 2-MLCL(10:0/15:0/15:0/0:0)
13. 2-MLCL(10:0/15:0/15:0/0:0) => 2-MLCL(10:0/15:0/15:0/0:0) (the change is not specified)
14. 2-MLCL(10:0/15:0/15:0/0:0) => CL(10:0/15:0/15:0/24:1(9Z)); catalysed by transacylase Taz1p (CENPK1137D_1833)

## Proteins
Glycerol-3-phosphate O-acyltransferase 2 (GPT2, P36148); Glycerol-3-phosphate O-acyltransferase 1 (SCT1, P32784); acyl-CoA:lyso-phospholipid acyltransferase (ALE1, Q08548); Probable 1-acyl-sn-glycerol-3-phosphate acyltransferase (SLC1, P33333); Lipase 4 (TGL4, P36165); Lysophosphatidic acid:oleoyl-CoA acyltransferase 1 (LOA1, Q06508); Lipase 5 (TGL5, Q12043); CDP-diacylglycerol--glycerol-3-phosphate 3-phosphatidyltransferase (PGS1, P25578); Phosphatidate cytidylyltransferase, mitochondrial (TAM41, P53230); Phosphatidylglycerophosphatase GEP4, mitochondrial (GEP4, P38812); Protein UPS1, mitochondrial (UPS1, Q05776); Mitochondrial distribution and morphology protein 34 (MDM34, P53083); Phosphatidate cytidylyltransferase (CDS1, P38221); Mitochondrial distribution and morphology protein 35 (MDM35, O60200); Maintenance of mitochondrial morphology protein 1 (MMM1, P41800); Mitochondrial distribution and morphology protein 10 (MDM10, P18409); Mitochondrial distribution and morphology protein 12 (MDM12, Q92328); Cardiolipin synthase (CMP-forming) (CRD1, Q07560); lipase Cldp1 (CENPK1137D_3078, N1P9W4); transacylase Taz1p (CENPK1137D_1833, N1NWI7)

## Metabolites
(2E)-Hexadecenoyl-CoA; 1-MLCL(0:0/10:0/15:0/15:0); 1-palmitoylglycerol 3-phosphate; 2-MLCL(10:0/15:0/15:0/0:0); CDP-DG(10:0/15:0); CDP-DG(15:0/24:1(9Z)); CL(10:0/15:0/15:0/24:1(9Z)); Coenzyme A; Cytidine monophosphate; Cytidine triphosphate; Glycerol 3-phosphate; Glycerone phosphate; Hydrogen Ion; NADP; NADPH; PA(10:0/15:0); PG(16:0/16:0); PGP(16:0/16:0); Palmityl-CoA; Phosphate; Pyrophosphate; Water

## References
PMID 8196651, PMID 7961476, PMID 15210723, PMID 7476212, PMID 8789261, PMID 9169874, PMID 11544256, PMID 8196765, PMID 24374639, PMID 7608137, PMID 1332308, PMID 8972579, PMID 8203164